Terpenoid backbone biosynthesis in Ligilactobacillus saerimneri 30a
Subsystem of Lactobacillus saerimneri 30a (Tjmoutinho/Lactobacillus), a genome-scale metabolic model of Ligilactobacillus saerimneri 30a. It holds 9 reactions and 8 genes.
The model file names no subsystems; reactions are grouped by the subsystem or pathway that their identifiers have in BiGG, VMH, KEGG or MetaCyc, so a group may be only a fragment of its pathway.

- ATP + Mevalonic acid <=> ADP + H+ + 5-phosphomevalonate in the cytosol. ATP:(R)-mevalonate 5-phosphotransferase (EC 2.7.1.36), encoded by 1227363_._6_._peg_._1190 or 1227363_._6_._peg_._190.
- ATP + H+ + 5-phosphomevalonate <=> ADP + 5-diphosphomevalonate in the cytosol. ATP:(R)-5-phosphomevalonate phosphotransferase (EC 2.7.4.2), encoded by 1227363_._6_._peg_._1192.
- ATP + 5-diphosphomevalonate => ADP + Phosphate + CO2 + Isopentenyldiphosphate in the cytosol. ATP:(R)-5-diphosphomevalonate carboxy-lyase (adding ATP; isopentenyl-diphosphate-forming) (EC 4.1.1.33), encoded by 1227363_._6_._peg_._1191.
- Isopentenyldiphosphate <=> DMAPP in the cytosol. Isopentenyl-diphosphate delta3-delta2-isomerase (EC 5.3.3.2), encoded by 1227363_._6_._peg_._1193.
- Isopentenyldiphosphate + DMAPP => PPi + H+ + Geranyldiphosphate in the cytosol. Dimethylallyl-diphosphate:isopentenyl-diphosphate (EC 2.5.1.1), encoded by 1227363_._6_._peg_._1272.
- Isopentenyldiphosphate + Geranyldiphosphate => PPi + H+ + Farnesyldiphosphate in the cytosol. Geranyl-diphosphate:isopentenyl-diphosphate geranyltrans-transferase (EC 2.5.1.10), encoded by 1227363_._6_._peg_._1272 or 1227363_._6_._peg_._1272.
- 8 Isopentenyldiphosphate + Farnesyldiphosphate <=> 8 PPi + 8 H+ + Bactoprenyl diphosphate in the cytosol. Undecaprenyl diphosphate synthase (EC 2.5.1.31), encoded by 1227363_._6_._peg_._1294.
- 3 Isopentenyldiphosphate + Farnesyldiphosphate => 3 PPi + 3 H+ + all-trans-Hexaprenyl diphosphate in the cytosol. (2E,6E)-farnesyl-diphosphate:isopentenyl-diphosphate farnesyltranstransferase (adding 3 isopentenyl units) (EC 2.5.1.83), no gene assigned.
- 2 NAD + CoA + Mevalonic acid <=> 2 NADH + 2 H+ + HMG-CoA in the cytosol. (R)-Mevalonate:NAD+ oxidoreductase (CoA-acetylating) (EC 1.1.1.88), encoded by 1227363_._6_._peg_._1517.

Genes: 1227363_._6_._peg_._1193, 1227363_._6_._peg_._1191, 1227363_._6_._peg_._1190, 1227363_._6_._peg_._190, 1227363_._6_._peg_._1517, 1227363_._6_._peg_._1272, 1227363_._6_._peg_._1192, 1227363_._6_._peg_._1294